Pathway: Microbial metabolism in diverse environments - Salmonella enterica subsp. enterica serovar Heidelberg 41578 (part 2 of 2)
KEGG pathway seeh01120
Organism: Salmonella enterica subsp. enterica serovar Heidelberg 41578 (Prokaryotes > Bacteria > Enterobacteria > Salmonella)
Genes are placed on KEGG's reference pathway by orthology. The organism may not use every step.

## Further reactions
L-Glutamate <=> L-Glutamine. 2 L-Glutamate + NADP+ <=> L-Glutamine + 2-Oxoglutarate + NADPH + H+ (R00114, EC 1.4.1.13). Catalysed by glutamate synthase (NADPH) large chain: gltB; glutamate synthase (NADPH) small chain: gltD.
L-Glutamate <=> 2-Oxoglutarate. L-Glutamate + NAD+ + H2O <=> 2-Oxoglutarate + Ammonia + NADH + H+ (R00243, EC 1.4.1.3). Catalysed by glutamate dehydrogenase (NAD(P)+): SEEH1578_18235.
2-Oxoglutarate <=> Succinyl-CoA. 2-Oxoglutarate + CoA + NAD+ <=> Succinyl-CoA + CO2 + NADH + H+ (R08549, EC 1.2.1.105). Catalysed by 2-oxoglutarate dehydrogenase E1 component: sucA (SEEH1578_13080); dihydrolipoyl dehydrogenase: SEEH1578_09810; 2-oxoglutarate dehydrogenase E2 component (dihydrolipoamide succinyltransferase): SEEH1578_13085.
4-Aminobutanoate <=> Succinate semialdehyde. 4-Aminobutanoate + 2-Oxoglutarate <=> Succinate semialdehyde + L-Glutamate (R01648, EC 2.6.1.19). Catalysed by 4-aminobutyrate aminotransferase / (S)-3-amino-2-methylpropionate transaminase / 5-aminovalerate transaminase: SEEH1578_22770.
L-Glutamate <=> L-Glutamyl-tRNA(Glu). tRNA(Glu) + L-Glutamate + ATP <=> L-Glutamyl-tRNA(Glu) + Diphosphate + AMP (R05578, EC 6.1.1.17). Catalysed by glutamyl-tRNA synthetase: gltX (SEEH1578_21405).
L-Glutamyl-tRNA(Glu) <=> (S)-4-Amino-5-oxopentanoate. L-Glutamyl-tRNA(Glu) + NADPH + H+ <=> (S)-4-Amino-5-oxopentanoate + tRNA(Glu) + NADP+ (R04109, EC 1.2.1.70). Catalysed by glutamyl-tRNA reductase: hemA (SEEH1578_18140).
(S)-4-Amino-5-oxopentanoate <=> 5-Aminolevulinate. 5-Aminolevulinate <=> (S)-4-Amino-5-oxopentanoate (R02272, EC 5.4.3.8). Catalysed by glutamate-1-semialdehyde 2,1-aminomutase: SEEH1578_10130.
5-Aminolevulinate <=> Porphobilinogen. 2 5-Aminolevulinate <=> Porphobilinogen + 2 H2O (R00036, EC 4.2.1.24). Catalysed by porphobilinogen synthase: SEEH1578_11280.
Porphobilinogen <=> Hydroxymethylbilane. 4 Porphobilinogen + H2O <=> Hydroxymethylbilane + 4 Ammonia (R00084, EC 2.5.1.61). Catalysed by hydroxymethylbilane synthase: hemC (SEEH1578_05785).
Hydroxymethylbilane <=> Uroporphyrinogen III. Hydroxymethylbilane <=> Uroporphyrinogen III + H2O (R03165, EC 4.2.1.75). Catalysed by uroporphyrinogen-III synthase: hemD (SEEH1578_05780).
Uroporphyrinogen III <=> Precorrin 2. 2 S-Adenosyl-L-methionine + Uroporphyrinogen III <=> 2 S-Adenosyl-L-homocysteine + Precorrin 2 (R03194, EC 2.1.1.107). Catalysed by uroporphyrin-III C-methyltransferase / precorrin-2 dehydrogenase / sirohydrochlorin ferrochelatase: cysG (SEEH1578_03470); uroporphyrin-III C-methyltransferase: SEEH1578_05775.
Precorrin 2 <=> Sirohydrochlorin. Precorrin 2 + NAD+ <=> Sirohydrochlorin + NADH + H+ (R03947, EC 1.3.1.76). Catalysed by uroporphyrin-III C-methyltransferase / precorrin-2 dehydrogenase / sirohydrochlorin ferrochelatase: cysG.
Isocitrate <=> Glyoxylate. Isocitrate <=> Succinate + Glyoxylate (R00479, EC 4.1.3.1). Catalysed by isocitrate/methylisocitrate lyase: SEEH1578_07080.
3-Phospho-D-glycerate <=> 3-Phosphonooxypyruvate. 3-Phospho-D-glycerate + NAD+ <=> 3-Phosphonooxypyruvate + NADH + H+ (R01513, EC 1.1.1.95). Catalysed by D-3-phosphoglycerate dehydrogenase / 2-oxoglutarate reductase: SEEH1578_01430.
Glycerone phosphate <=> Methylglyoxal. Glycerone phosphate <=> Methylglyoxal + Orthophosphate (R01016, EC 4.2.3.3). Catalysed by methylglyoxal synthase: mgsA (SEEH1578_14620).
D-Ribose 5-phosphate <=> 5-Phospho-alpha-D-ribose 1-diphosphate. ATP + D-Ribose 5-phosphate <=> AMP + 5-Phospho-alpha-D-ribose 1-diphosphate (R01049, EC 2.7.6.1). Catalysed by ribose-phosphate pyrophosphokinase: SEEH1578_18160.
Glutaconyl-1-CoA <=> Crotonoyl-CoA. Glutaconyl-1-CoA <=> Crotonoyl-CoA + CO2 (R03028, EC 1.3.8.6, 7.2.4.5). Catalysed by carboxybiotin decarboxylase: SEEH1578_02855, SEEH1578_09305, SEEH1578_13230.
L-Serine <=> O-Acetyl-L-serine. L-Serine + Acetyl-CoA <=> O-Acetyl-L-serine + CoA (R00586, EC 2.3.1.30). Catalysed by serine O-acetyltransferase: cysE (SEEH1578_04580).
Hydrogen sulfide + O-Acetyl-L-serine <=> Acetate + L-Cysteine. O-Acetyl-L-serine + Hydrogen sulfide <=> L-Cysteine + Acetate (R00897, EC 2.5.1.47). Catalysed by cysteine synthase: SEEH1578_11720, SEEH1578_21465.
L-Serine <=> 5,10-Methylenetetrahydromethanopterin. L-Serine + 5,6,7,8-Tetrahydromethanopterin <=> 5,10-Methylenetetrahydromethanopterin + Glycine + H2O (R09099, EC 2.1.2.1). Catalysed by glycine hydroxymethyltransferase: glyA.
2-Phospho-D-glycerate <=> 3-Phospho-D-glycerate (R01518, EC 5.4.2.11, 5.4.2.12). Catalysed by 2,3-bisphosphoglycerate-dependent phosphoglycerate mutase: gpmA (SEEH1578_13250); 2,3-bisphosphoglycerate-independent phosphoglycerate mutase: SEEH1578_04605; 2,3-bisphosphoglycerate-dependent phosphoglycerate mutase: SEEH1578_08965.
alpha-D-Glucose 6-phosphate <=> beta-D-Fructose 6-phosphate (R02740, EC 5.3.1.9). Catalysed by glucose-6-phosphate isomerase: pgi; glucose-6-phosphate isomerase, archaeal: SEEH1578_22585.
4-Maleylacetoacetate <=> 4-Fumarylacetoacetate (R03181, EC 5.2.1.2). Catalysed by maleylacetoacetate isomerase: SEEH1578_20155.
2,5-Dihydroxybenzoate <=> Maleylpyruvate. 2,5-Dihydroxybenzoate + Oxygen <=> Maleylpyruvate (R02656, EC 1.13.11.4). Catalysed by gentisate 1,2-dioxygenase: SEEH1578_20165.
3-Fumarylpyruvate <=> Fumarate + Pyruvate. 3-Fumarylpyruvate + H2O <=> Fumarate + Pyruvate (R01085, EC 3.7.1.20). Catalysed by fumarylpyruvate hydrolase: SEEH1578_20160.
4-Hydroxybenzoate <=> Phenol. 4-Hydroxybenzoate <=> Phenol + CO2 (R01238, EC 4.1.1.61). Catalysed by vanillate/4-hydroxybenzoate decarboxylase subunit C: SEEH1578_23420; flavin prenyltransferase: SEEH1578_21055, SEEH1578_23415; vanillate/4-hydroxybenzoate decarboxylase subunit D: SEEH1578_23425.
Formate <=> CO2. Formate + NAD+ <=> H+ + CO2 + NADH (R00519, EC 1.17.1.9). Catalysed by formate dehydrogenase major subunit: SEEH1578_06215, SEEH1578_06220; formate dehydrogenase iron-sulfur subunit: SEEH1578_06210; formate dehydrogenase subunit gamma: SEEH1578_06205.
3-Hydroxybenzoate <=> 2,5-Dihydroxybenzoate. 3-Hydroxybenzoate + Oxygen + NADH + H+ <=> 2,5-Dihydroxybenzoate + NAD+ + H2O (R02589, EC 1.14.13.24). Catalysed by 3-hydroxybenzoate 6-monooxygenase: SEEH1578_20150.
S-(Hydroxymethyl)glutathione <=> S-Formylglutathione. S-(Hydroxymethyl)glutathione + NAD+ <=> S-Formylglutathione + NADH + H+ (R06983, EC 1.1.1.284). Catalysed by S-(hydroxymethyl)glutathione dehydrogenase / alcohol dehydrogenase: SEEH1578_17380.
S-Formylglutathione <=> Formate. S-Formylglutathione + H2O <=> Formate + Glutathione (R00527, EC 3.1.2.12). Catalysed by S-formylglutathione hydrolase: SEEH1578_20245.
D-Gluconic acid <=> 6-Phospho-D-gluconate. ATP + D-Gluconic acid <=> ADP + 6-Phospho-D-gluconate (R01737, EC 2.7.1.12). Catalysed by gluconokinase: gntK (SEEH1578_03790), idnK (SEEH1578_08490).
D-Gluconic acid <=> 2-Keto-D-gluconic acid. D-Gluconic acid + NADP+ <=> 2-Keto-D-gluconic acid + NADPH + H+ (R01739, EC 1.1.1.215). Catalysed by glyoxylate/hydroxypyruvate/2-ketogluconate reductase: SEEH1578_04315.
2-Dehydro-3-deoxy-D-gluconate <=> (4S)-4,6-Dihydroxy-2,5-dioxohexanoate. 2-Dehydro-3-deoxy-D-gluconate + NAD+ <=> (4S)-4,6-Dihydroxy-2,5-dioxohexanoate + NADH + H+ (R01542, EC 1.1.1.127). Catalysed by 2-dehydro-3-deoxy-D-gluconate 5-dehydrogenase: SEEH1578_01140.
L-Aspartate 4-semialdehyde <=> (2S,4S)-4-Hydroxy-2,3,4,5-tetrahydrodipicolinate. L-Aspartate 4-semialdehyde + Pyruvate <=> (2S,4S)-4-Hydroxy-2,3,4,5-tetrahydrodipicolinate + H2O (R10147, EC 4.3.3.7). Catalysed by 4-hydroxy-tetrahydrodipicolinate synthase: SEEH1578_21760.
2-Oxohept-3-enedioate <=> 2,4-Dihydroxyhept-2-enedioate. 2-Oxohept-3-enedioate + H2O <=> 2,4-Dihydroxyhept-2-enedioate (R04132, EC 4.2.1.-). Catalysed by 2-oxo-hept-3-ene-1,7-dioate hydratase: SEEH1578_14750.
3-Hydroxypimeloyl-CoA <=> 3-Oxopimeloyl-CoA. 3-Hydroxypimeloyl-CoA + NAD+ <=> 3-Oxopimeloyl-CoA + NADH + H+ (R05305, EC 1.1.1.35). Catalysed by 3-hydroxyacyl-CoA dehydrogenase / enoyl-CoA hydratase / 3-hydroxybutyryl-CoA epimerase: fadJ; 3-hydroxyacyl-CoA dehydrogenase / enoyl-CoA hydratase / 3-hydroxybutyryl-CoA epimerase / enoyl-CoA isomerase: fadB.
3-Oxopimeloyl-CoA <=> Glutaryl-CoA. 3-Oxopimeloyl-CoA + CoA <=> Glutaryl-CoA + Acetyl-CoA (R05586, EC 2.3.1.16). Catalysed by acetyl-CoA acyltransferase: fadA, fadI.
5-Hydroxyisourate <=> 5-Hydroxy-2-oxo-4-ureido-2,5-dihydro-1H-imidazole-5-carboxylate. 5-Hydroxyisourate + H2O <=> 5-Hydroxy-2-oxo-4-ureido-2,5-dihydro-1H-imidazole-5-carboxylate (R06601, EC 3.5.2.17). Catalysed by 5-hydroxyisourate hydrolase: SEEH1578_14710.
(S)-Allantoin <=> Allantoate. (S)-Allantoin + H2O <=> Allantoate (R02425, EC 3.5.2.5). Catalysed by allantoinase: SEEH1578_12050.
Ammonia <=> L-Glutamine. ATP + L-Glutamate + Ammonia <=> ADP + Orthophosphate + L-Glutamine (R00253, EC 6.3.1.2). Catalysed by glutamine synthetase: glnA (SEEH1578_06085).
(S)-Ureidoglycolate <=> Oxalureate. (S)-Ureidoglycolate + NAD+ <=> Oxalureate + NADH + H+ (R02935, EC 1.1.1.350). Catalysed by ureidoglycolate dehydrogenase (NAD+): SEEH1578_12075.
(S)-Ureidoglycolate <=> Oxalureate. (S)-Ureidoglycolate + NADP+ <=> Oxalureate + NADPH + H+ (R02936, EC 1.1.1.154). Catalysed by ureidoglycolate dehydrogenase (NAD+): SEEH1578_12075.
Allantoate <=> (S)-Ureidoglycine. Allantoate + H2O <=> (S)-Ureidoglycine + Ammonia + CO2 (R02423, EC 3.5.3.9). Catalysed by allantoate deiminase: SEEH1578_12070.
(S)-Ureidoglycine <=> (S)-Ureidoglycolate. (S)-Ureidoglycine + H2O <=> (S)-Ureidoglycolate + Ammonia (R05554, EC 3.5.3.26). Catalysed by (S)-ureidoglycine aminohydrolase: SEEH1578_12065.
Dimethyl sulfide <=> Dimethyl sulfoxide. Dimethyl sulfide + Menaquinone + H2O <=> Dimethyl sulfoxide + Menaquinol (R09501, EC 1.8.5.3). Catalysed by anaerobic dimethyl sulfoxide reductase subunit A: SEEH1578_07700, SEEH1578_14025; anaerobic dimethyl sulfoxide reductase subunit B: SEEH1578_07705, SEEH1578_14030, SEEH1578_16705; anaerobic dimethyl sulfoxide reductase subunit C: SEEH1578_07710, SEEH1578_14035.
3'-Phosphoadenylyl sulfate <=> Adenylyl sulfate. 3'-Phosphoadenylyl sulfate + H2O <=> Adenylyl sulfate + Orthophosphate (R00508, EC 3.1.3.7). Catalysed by 3'(2'), 5'-bisphosphate nucleotidase: SEEH1578_08185.
O-Succinyl-L-homoserine + Hydrogen sulfide <=> L-Homocysteine + Succinate (R01288, EC 2.5.1.48). Catalysed by cystathionine gamma-synthase: SEEH1578_06775.
Hydrogen sulfide <=> Sulfite. Sulfite + 3 NADH + 3 H+ <=> Hydrogen sulfide + 3 NAD+ + 3 H2O (R10146). Catalysed by anaerobic sulfite reductase subunit C: SEEH1578_22070; anaerobic sulfite reductase subunit A: SEEH1578_22060; anaerobic sulfite reductase subunit B: SEEH1578_22065.
Thiosulfate <=> Sulfite. Thiosulfate + Cyanide ion <=> Sulfite + Thiocyanate (R01931, EC 2.8.1.1). Catalysed by thiosulfate/3-mercaptopyruvate sulfurtransferase: sseA (SEEH1578_21980); thiosulfate sulfurtransferase: glpE (SEEH1578_03700); thiosulfate sulfurtransferase: SEEH1578_17695.
Thiosulfate <=> Hydrogen sulfide. Thiosulfate + Menaquinol <=> Sulfite + Hydrogen sulfide + Menaquinone (R10149, EC 1.8.5.5). Catalysed by thiosulfate reductase / polysulfide reductase chain A: SEEH1578_19605; thiosulfate reductase electron transport protein: SEEH1578_19600; thiosulfate reductase cytochrome b subunit: SEEH1578_19595.
Thiosulfate <=> Tetrathionate. Tetrathionate + 2 e- <=> 2 Thiosulfate (R10150). Catalysed by tetrathionate reductase subunit A: SEEH1578_16150; tetrathionate reductase subunit B: SEEH1578_16160; tetrathionate reductase subunit C: SEEH1578_16155.
Carbamoyl phosphate <=> Ammonia + CO2. ATP + Ammonia + HCO3- <=> ADP + Carbamoyl phosphate + H2O (R00150, EC 2.7.2.2). Catalysed by carbamate kinase: SEEH1578_08390, SEEH1578_12095.
D-Glucose 1-phosphate <=> UDP-glucose. UTP + D-Glucose 1-phosphate <=> Diphosphate + UDP-glucose (R00289, EC 2.7.7.9). Catalysed by UTP--glucose-1-phosphate uridylyltransferase: SEEH1578_18025, SEEH1578_19770.
UDP-glucose <=> UDP-glucuronate. UDP-glucose + H2O + 2 NAD+ <=> UDP-glucuronate + 2 NADH + 2 H+ (R00286, EC 1.1.1.22). Catalysed by UDPglucose 6-dehydrogenase: SEEH1578_19680.
O-Phospho-L-serine <=> L-Serine. O-Phospho-L-serine + H2O <=> L-Serine + Orthophosphate (R00582, EC 3.1.3.3). Catalysed by phosphoserine phosphatase: serB (SEEH1578_08930).
(R)-Lactate <=> Pyruvate. (R)-Lactate + NAD+ <=> Pyruvate + NADH + H+ (R00704, EC 1.1.1.28). Catalysed by D-lactate dehydrogenase (quinone): SEEH1578_20110; D-lactate dehydrogenase: SEEH1578_17485.
Ethanol <=> Acetaldehyde. Ethanol + NADP+ <=> Acetaldehyde + NADPH + H+ (R00746, EC 1.1.1.2). Catalysed by alcohol/geraniol dehydrogenase (NADP+): SEEH1578_08495.
Ethanol <=> Acetaldehyde. Ethanol + NAD+ <=> Acetaldehyde + NADH + H+ (R00754, EC 1.1.1.1). Catalysed by S-(hydroxymethyl)glutathione dehydrogenase / alcohol dehydrogenase: SEEH1578_17380; alcohol dehydrogenase: SEEH1578_21625; acetaldehyde dehydrogenase / alcohol dehydrogenase: SEEH1578_18010; alcohol dehydrogenase, propanol-preferring: SEEH1578_17075; alcohol dehydrogenase: SEEH1578_06260.
D-Fructose 1-phosphate <=> Glycerone phosphate. D-Fructose 1-phosphate <=> Glycerone phosphate + D-Glyceraldehyde (R02568, EC 4.1.2.13). Catalysed by fructose-bisphosphate aldolase, class II: SEEH1578_01460; fructose-bisphosphate aldolase, class I: SEEH1578_19975.
D-Glucose 1-phosphate <=> alpha-D-Glucose. D-Glucose 1-phosphate + H2O <=> alpha-D-Glucose + Orthophosphate (R00947, EC 3.1.3.10). Catalysed by glucose-1-phosphatase: SEEH1578_14815; glucose-1-phosphatase: SEEH1578_06155.
alpha-D-Glucose <=> beta-D-Glucose (R01602, EC 5.1.3.3). Catalysed by aldose 1-epimerase: SEEH1578_06125, galM (SEEH1578_13255).
beta-D-Glucose <=> beta-D-Glucose 6-phosphate. ATP + beta-D-Glucose <=> ADP + beta-D-Glucose 6-phosphate (R01600, EC 2.7.1.2). Catalysed by glucokinase: glk (SEEH1578_21355).
alpha-D-Glucose <=> alpha-D-Glucose 6-phosphate. ATP + alpha-D-Glucose <=> ADP + alpha-D-Glucose 6-phosphate (R01786, EC 2.7.1.2). Catalysed by glucokinase: glk.
D-Glucose 1-phosphate <=> alpha-D-Glucose 6-phosphate (R00959, EC 5.4.2.2). Catalysed by phosphoglucomutase: SEEH1578_12890.
Butanal <=> Butanoyl-CoA. Butanal + CoA + NAD+ <=> Butanoyl-CoA + NADH + H+ (R01172, EC 1.2.1.10). Catalysed by acetaldehyde dehydrogenase / alcohol dehydrogenase: SEEH1578_18010.
Benzoyl phosphate <=> Benzoate. Benzoyl phosphate + H2O <=> Benzoate + Orthophosphate (R01421, EC 3.6.1.7). Catalysed by acylphosphatase: SEEH1578_14655.
D-Glucuronate <=> D-Fructuronate (R01482, EC 5.3.1.12). Catalysed by glucuronate isomerase: SEEH1578_01820.
Pyridoxamine <=> Pyridoxal. Pyridoxamine + H2O + Oxygen <=> Pyridoxal + Ammonia + Hydrogen peroxide (R01710, EC 1.4.3.5). Catalysed by pyridoxamine 5'-phosphate oxidase: SEEH1578_16470.
Pyridoxine <=> Pyridoxal. Pyridoxine + Oxygen <=> Pyridoxal + Hydrogen peroxide (R01711, EC 1.4.3.5). Catalysed by pyridoxamine 5'-phosphate oxidase: SEEH1578_16470.
L-Homoserine <=> O-Phospho-L-homoserine. ATP + L-Homoserine <=> ADP + O-Phospho-L-homoserine (R01771, EC 2.7.1.39). Catalysed by homoserine kinase: SEEH1578_09045.
O-Phospho-L-homoserine <=> L-Threonine. O-Phospho-L-homoserine + H2O <=> L-Threonine + Orthophosphate (R01466, EC 4.2.3.1). Catalysed by threonine synthase: SEEH1578_09050.
L-Threonine <=> Glycine. L-Threonine <=> Glycine + Acetaldehyde (R00751, EC 4.1.2.48). Catalysed by threonine aldolase: SEEH1578_13880.
L-Homoserine <=> L-Aspartate 4-semialdehyde. L-Homoserine + NAD+ <=> L-Aspartate 4-semialdehyde + NADH + H+ (R01773, EC 1.1.1.3). Catalysed by bifunctional aspartokinase / homoserine dehydrogenase 1: thrA; bifunctional aspartokinase / homoserine dehydrogenase 2: metL.
L-Homoserine <=> L-Aspartate 4-semialdehyde. L-Homoserine + NADP+ <=> L-Aspartate 4-semialdehyde + NADPH + H+ (R01775, EC 1.1.1.3). Catalysed by bifunctional aspartokinase / homoserine dehydrogenase 1: thrA; bifunctional aspartokinase / homoserine dehydrogenase 2: metL.
L-Homoserine <=> O-Succinyl-L-homoserine. Succinyl-CoA + L-Homoserine <=> CoA + O-Succinyl-L-homoserine (R01777, EC 2.3.1.46). Catalysed by homoserine O-succinyltransferase/O-acetyltransferase: SEEH1578_07070.
Pectin <=> Pectate. Pectin + n H2O <=> n Methanol + Pectate (R02362, EC 3.1.1.11). Catalysed by pectinesterase: SEEH1578_13320.
L-Rhamnose <=> L-Rhamnulose (R02437, EC 5.3.1.14). Catalysed by L-rhamnose isomerase: SEEH1578_06270.
L-Rhamnulose <=> L-Rhamnulose 1-phosphate. ATP + L-Rhamnulose <=> ADP + L-Rhamnulose 1-phosphate (R03014, EC 2.7.1.5). Catalysed by rhamnulokinase: rhaB (SEEH1578_06275).
L-Rhamnulose 1-phosphate <=> (S)-Lactaldehyde + Glycerone phosphate. L-Rhamnulose 1-phosphate <=> Glycerone phosphate + (S)-Lactaldehyde (R02263, EC 4.1.2.19). Catalysed by rhamnulose-1-phosphate aldolase: SEEH1578_06265.
L-Rhamnonate <=> 2-Dehydro-3-deoxy-L-rhamnonate. L-Rhamnonate <=> 2-Dehydro-3-deoxy-L-rhamnonate + H2O (R03774, EC 4.2.1.90). Catalysed by L-rhamnonate dehydratase: SEEH1578_20730.
2-Dehydro-3-deoxy-L-rhamnonate <=> (S)-Lactaldehyde. 2-Dehydro-3-deoxy-L-rhamnonate <=> (S)-Lactaldehyde + Pyruvate (R02261, EC 4.1.2.53). Catalysed by 2-dehydro-3-deoxy-L-rhamnonate aldolase: SEEH1578_20720.
D-Mannonate <=> D-Fructuronate. D-Mannonate + NAD+ <=> D-Fructuronate + NADH + H+ (R02454, EC 1.1.1.57). Catalysed by fructuronate reductase: SEEH1578_01815, SEEH1578_16760.
Trimethylamine N-oxide <=> Trimethylamine. Trimethylamine + 2 Ferricytochrome c + H2O <=> Trimethylamine N-oxide + 2 Ferrocytochrome c + 2 H+ (R02560, EC 1.7.2.3). Catalysed by trimethylamine-N-oxide reductase (cytochrome c): SEEH1578_05275.
4-Hydroxyphenylacetate <=> 3,4-Dihydroxyphenylacetate. 4-Hydroxyphenylacetate + Oxygen + NADH + H+ <=> 3,4-Dihydroxyphenylacetate + NAD+ + H2O (R02698, EC 1.14.14.9). Catalysed by 4-hydroxyphenylacetate 3-monooxygenase: SEEH1578_14720; flavin reductase (NADH): hpaC (SEEH1578_14715).
N-Succinyl-LL-2,6-diaminoheptanedioate <=> LL-2,6-Diaminoheptanedioate. N-Succinyl-LL-2,6-diaminoheptanedioate + H2O <=> Succinate + LL-2,6-Diaminoheptanedioate (R02734, EC 3.5.1.18). Catalysed by succinyl-diaminopimelate desuccinylase: SEEH1578_21730.
LL-2,6-Diaminoheptanedioate <=> meso-2,6-Diaminoheptanedioate (R02735, EC 5.1.1.7). Catalysed by diaminopimelate epimerase: dapF (SEEH1578_05810).
meso-2,6-Diaminoheptanedioate <=> L-Lysine. meso-2,6-Diaminoheptanedioate <=> L-Lysine + CO2 (R00451, EC 4.1.1.20). Catalysed by diaminopimelate decarboxylase: SEEH1578_01120.
Oxamate + Carbamoyl phosphate <=> Oxalureate. Carbamoyl phosphate + Oxamate <=> Orthophosphate + Oxalureate (R02937, EC 2.1.3.5). Catalysed by oxamate carbamoyltransferase subunit AllF: SEEH1578_12080.
L-Fucose <=> L-Fuculose (R03163, EC 5.3.1.25, 5.3.1.3). Catalysed by L-fucose/D-arabinose isomerase: fucI (SEEH1578_00940).
L-Fuculose <=> L-Fuculose 1-phosphate. ATP + L-Fuculose <=> ADP + L-Fuculose 1-phosphate (R03241, EC 2.7.1.51). Catalysed by L-fuculokinase: SEEH1578_00945.
L-Fuculose 1-phosphate <=> (S)-Lactaldehyde + Glycerone phosphate. L-Fuculose 1-phosphate <=> Glycerone phosphate + (S)-Lactaldehyde (R02262, EC 4.1.2.17). Catalysed by L-fuculose-phosphate aldolase: SEEH1578_00925.
D-Fructose <=> D-Fructose 1-phosphate. Protein N(pi)-phospho-L-histidine + D-Fructose <=> Protein histidine + D-Fructose 1-phosphate (R03232, EC 2.7.1.202). Catalysed by fructose PTS system EIIBC or EIIC component: SEEH1578_05445, SEEH1578_20295.
D-Allose 6-phosphate <=> D-Allulose 6-phosphate (R09030, EC 5.3.1.6). Catalysed by ribose 5-phosphate isomerase B: SEEH1578_01260.
Geraniol <=> Geranial. Geraniol + NADP+ <=> Geranial + NADPH + H+ (R03581, EC 1.1.1.183). Catalysed by alcohol/geraniol dehydrogenase (NADP+): SEEH1578_08495.
7-Methyl-3-oxo-6-octenoyl-CoA <=> 5-Methylhex-4-enoyl-CoA + Acetyl-CoA. 7-Methyl-3-oxo-6-octenoyl-CoA + CoA <=> 5-Methylhex-4-enoyl-CoA + Acetyl-CoA (R08091, EC 2.3.1.16). Catalysed by acetyl-CoA acyltransferase: fadA, fadI.
(2E)-5-Methylhexa-2,4-dienoyl-CoA <=> 3-Hydroxy-5-methylhex-4-enoyl-CoA. (2E)-5-Methylhexa-2,4-dienoyl-CoA + H2O <=> 3-Hydroxy-5-methylhex-4-enoyl-CoA (R08093, EC 4.2.1.17). Catalysed by 3-hydroxyacyl-CoA dehydrogenase / enoyl-CoA hydratase / 3-hydroxybutyryl-CoA epimerase: fadJ; 3-hydroxyacyl-CoA dehydrogenase / enoyl-CoA hydratase / 3-hydroxybutyryl-CoA epimerase / enoyl-CoA isomerase: fadB.
3-Hydroxy-5-methylhex-4-enoyl-CoA <=> 5-Methyl-3-oxo-4-hexenoyl-CoA. 3-Hydroxy-5-methylhex-4-enoyl-CoA + NAD+ <=> 5-Methyl-3-oxo-4-hexenoyl-CoA + NADH + H+ (R08094, EC 1.1.1.35). Catalysed by 3-hydroxyacyl-CoA dehydrogenase / enoyl-CoA hydratase / 3-hydroxybutyryl-CoA epimerase: fadJ; 3-hydroxyacyl-CoA dehydrogenase / enoyl-CoA hydratase / 3-hydroxybutyryl-CoA epimerase / enoyl-CoA isomerase: fadB.
5-Methyl-3-oxo-4-hexenoyl-CoA <=> 3-Methylcrotonyl-CoA. 5-Methyl-3-oxo-4-hexenoyl-CoA + CoA <=> 3-Methylcrotonyl-CoA + Acetyl-CoA (R08095, EC 2.3.1.16). Catalysed by acetyl-CoA acyltransferase: fadA, fadI.
2-Aminoethylphosphonate <=> Phosphonoacetaldehyde. 2-Aminoethylphosphonate + Pyruvate <=> Phosphonoacetaldehyde + L-Alanine (R04152, EC 2.6.1.37). Catalysed by 2-aminoethylphosphonate-pyruvate transaminase: SEEH1578_11585.
O-Phospho-L-serine <=> 3-Phosphonooxypyruvate. O-Phospho-L-serine + 2-Oxoglutarate <=> 3-Phosphonooxypyruvate + L-Glutamate (R04173, EC 2.6.1.52). Catalysed by phosphoserine aminotransferase: SEEH1578_14085.
2,3,4,5-Tetrahydrodipicolinate <=> (2S,4S)-4-Hydroxy-2,3,4,5-tetrahydrodipicolinate. 2,3,4,5-Tetrahydrodipicolinate + NAD+ + H2O <=> (2S,4S)-4-Hydroxy-2,3,4,5-tetrahydrodipicolinate + NADH + H+ (R04198, EC 1.17.1.8). Catalysed by 4-hydroxy-tetrahydrodipicolinate reductase: SEEH1578_09355.
2,3,4,5-Tetrahydrodipicolinate <=> (2S,4S)-4-Hydroxy-2,3,4,5-tetrahydrodipicolinate. 2,3,4,5-Tetrahydrodipicolinate + NADP+ + H2O <=> (2S,4S)-4-Hydroxy-2,3,4,5-tetrahydrodipicolinate + NADPH + H+ (R04199, EC 1.17.1.8). Catalysed by 4-hydroxy-tetrahydrodipicolinate reductase: SEEH1578_09355.
Protoanemonin <=> cis-Acetylacrylate. Protoanemonin + H2O <=> cis-Acetylacrylate (R05510, EC 3.1.1.45). Catalysed by carboxymethylenebutenolidase: SEEH1578_05920.
2,3,4,5-Tetrahydrodipicolinate <=> N-Succinyl-2-L-amino-6-oxoheptanedioate. Succinyl-CoA + 2,3,4,5-Tetrahydrodipicolinate + H2O <=> CoA + N-Succinyl-2-L-amino-6-oxoheptanedioate (R04365, EC 2.3.1.117). Catalysed by 2,3,4,5-tetrahydropyridine-2,6-dicarboxylate N-succinyltransferase: dapD (SEEH1578_10185).
N-Succinyl-LL-2,6-diaminoheptanedioate <=> N-Succinyl-2-L-amino-6-oxoheptanedioate. N-Succinyl-LL-2,6-diaminoheptanedioate + 2-Oxoglutarate <=> N-Succinyl-2-L-amino-6-oxoheptanedioate + L-Glutamate (R04475, EC 2.6.1.17). Catalysed by acetylornithine/N-succinyldiaminopimelate aminotransferase: argD (SEEH1578_03425).
cis-4-Carboxymethylenebut-2-en-4-olide <=> 2-Maleylacetate. cis-4-Carboxymethylenebut-2-en-4-olide + H2O <=> 2-Maleylacetate (R03893, EC 3.1.1.45). Catalysed by carboxymethylenebutenolidase: SEEH1578_05920.
Chloroacetic acid <=> Glycolate. Chloroacetic acid + H2O <=> Glycolate + Hydrochloric acid (R05287, EC 3.8.1.3). Catalysed by haloacetate dehalogenase: SEEH1578_11070.
trans-3-Chloro-2-propene-1-ol <=> trans-3-Chloroallyl aldehyde. trans-3-Chloro-2-propene-1-ol + NAD+ <=> trans-3-Chloroallyl aldehyde + NADH + H+ (R05233, EC 1.1.1.1). Catalysed by S-(hydroxymethyl)glutathione dehydrogenase / alcohol dehydrogenase: SEEH1578_17380; acetaldehyde dehydrogenase / alcohol dehydrogenase: SEEH1578_18010; alcohol dehydrogenase, propanol-preferring: SEEH1578_17075; alcohol dehydrogenase: SEEH1578_06260.
cis-3-Chloro-2-propene-1-ol <=> cis-3-Chloroallyl aldehyde. cis-3-Chloro-2-propene-1-ol + NAD+ <=> cis-3-Chloroallyl aldehyde + NADH + H+ (R05234, EC 1.1.1.1). Catalysed by S-(hydroxymethyl)glutathione dehydrogenase / alcohol dehydrogenase: SEEH1578_17380; acetaldehyde dehydrogenase / alcohol dehydrogenase: SEEH1578_18010; alcohol dehydrogenase, propanol-preferring: SEEH1578_17075; alcohol dehydrogenase: SEEH1578_06260.
Phenylacetaldehyde <=> Phenylacetic acid. Phenylacetaldehyde + NAD+ + H2O <=> Phenylacetic acid + NADH + H+ (R02536, EC 1.2.1.39). Catalysed by phenylacetaldehyde dehydrogenase: SEEH1578_01775.
Benzoylacetyl-CoA <=> Benzoyl-CoA. Benzoylacetyl-CoA + CoA <=> Benzoyl-CoA + Acetyl-CoA (R05506, EC 2.3.1.16). Catalysed by acetyl-CoA acyltransferase: fadA, fadI.
cis-2-Chloro-4-carboxymethylenebut-2-en-1,4-olide <=> 2-Chloromaleylacetate. cis-2-Chloro-4-carboxymethylenebut-2-en-1,4-olide + H2O <=> 2-Chloromaleylacetate (R05511, EC 3.1.1.45). Catalysed by carboxymethylenebutenolidase: SEEH1578_05920.
trans-4-Carboxymethylenebut-2-en-4-olide <=> 2-Maleylacetate. trans-4-Carboxymethylenebut-2-en-4-olide + H2O <=> 2-Maleylacetate (R06838, EC 3.1.1.45). Catalysed by carboxymethylenebutenolidase: SEEH1578_05920.
D-Mannonate <=> 2-Dehydro-3-deoxy-D-gluconate. D-Mannonate <=> 2-Dehydro-3-deoxy-D-gluconate + H2O (R05606, EC 4.2.1.8). Catalysed by mannonate dehydratase: SEEH1578_01810; mannonate dehydratase: SEEH1578_16745.
2,5-Dichloro-carboxymethylenebut-2-en-4-olide <=> 2,5-Dichloro-4-oxohex-2-enedioate. 2,5-Dichloro-carboxymethylenebut-2-en-4-olide + H2O <=> 2,5-Dichloro-4-oxohex-2-enedioate (R06835, EC 3.1.1.45). Catalysed by carboxymethylenebutenolidase: SEEH1578_05920.
1-Hydroxymethylnaphthalene <=> 1-Naphthaldehyde. 1-Hydroxymethylnaphthalene + NAD+ <=> 1-Naphthaldehyde + NADH + H+ (R06917, EC 1.1.1.1). Catalysed by S-(hydroxymethyl)glutathione dehydrogenase / alcohol dehydrogenase: SEEH1578_17380; acetaldehyde dehydrogenase / alcohol dehydrogenase: SEEH1578_18010; alcohol dehydrogenase, propanol-preferring: SEEH1578_17075; alcohol dehydrogenase: SEEH1578_06260.
(2-Naphthyl)methanol <=> 2-Naphthaldehyde. (2-Naphthyl)methanol + NAD+ <=> 2-Naphthaldehyde + NADH + H+ (R06927, EC 1.1.1.1). Catalysed by S-(hydroxymethyl)glutathione dehydrogenase / alcohol dehydrogenase: SEEH1578_17380; acetaldehyde dehydrogenase / alcohol dehydrogenase: SEEH1578_18010; alcohol dehydrogenase, propanol-preferring: SEEH1578_17075; alcohol dehydrogenase: SEEH1578_06260.
3-Hydroxy-5-oxohexanoate <=> 3-Hydroxy-5-oxohexanoyl-CoA. 3-Hydroxy-5-oxohexanoate + Acetyl-CoA <=> 3-Hydroxy-5-oxohexanoyl-CoA + Acetate (R07832, EC 2.8.3.8). Catalysed by acetate CoA-transferase: SEEH1578_16015.
Trinitrotoluene <=> 4-Hydroxylamino-2,6-dinitrotoluene. Trinitrotoluene + 2 NADPH + 2 H+ <=> 4-Hydroxylamino-2,6-dinitrotoluene + 2 NADP+ + H2O (R08014, EC 1.-.-.-). Catalysed by nitroreductase: SEEH1578_13770; nitroreductase / dihydropteridine reductase: SEEH1578_12320; N-ethylmaleimide reductase: SEEH1578_16410.
2,4-Diamino-6-nitrotoluene <=> 2,4-Diamino-6-hydroxylaminotoluene (R08034, EC 1.12.99.6). Catalysed by hydrogenase large subunit: SEEH1578_01875, SEEH1578_16905, SEEH1578_18195; hydrogenase small subunit: SEEH1578_01890, SEEH1578_16910, SEEH1578_18190.
Trinitrotoluene <=> 4-Hydroxylamino-2,6-dinitrotoluene. Trinitrotoluene + 2 NADH + 2 H+ <=> 4-Hydroxylamino-2,6-dinitrotoluene + 2 NAD+ + H2O (R08017, EC 1.-.-.-). Catalysed by nitroreductase: SEEH1578_13770; nitroreductase / dihydropteridine reductase: SEEH1578_12320; N-ethylmaleimide reductase: SEEH1578_16410.
Trinitrotoluene <=> 2-Hydroxylamino-4,6-dinitrotoluene. Trinitrotoluene + 2 NADH + 2 H+ <=> 2-Hydroxylamino-4,6-dinitrotoluene + 2 NAD+ + H2O (R08042, EC 1.-.-.-). Catalysed by nitroreductase: SEEH1578_13770; nitroreductase / dihydropteridine reductase: SEEH1578_12320; N-ethylmaleimide reductase: SEEH1578_16410.
Nerol <=> cis-Citral. Nerol + NADP+ <=> cis-Citral + NADPH + H+ (R08083, EC 1.1.1.183). Catalysed by alcohol/geraniol dehydrogenase (NADP+): SEEH1578_08495.
5-Fluoromuconolactone <=> 2-Maleylacetate. 5-Fluoromuconolactone + H2O <=> 2-Maleylacetate + Hydrofluoric acid (R08120, EC 3.1.1.45). Catalysed by carboxymethylenebutenolidase: SEEH1578_05920.
4-Fluoromuconolactone <=> 2-Maleylacetate. 4-Fluoromuconolactone + H2O <=> 2-Maleylacetate + Hydrofluoric acid (R08121, EC 3.1.1.45). Catalysed by carboxymethylenebutenolidase: SEEH1578_05920.
2,3,5-Trichlorodienelactone <=> 2,3,5-Trichloromaleylacetate. 2,3,5-Trichlorodienelactone + H2O <=> 2,3,5-Trichloromaleylacetate (R09136, EC 3.1.1.45). Catalysed by carboxymethylenebutenolidase: SEEH1578_05920.
3-Chloro-2-methyldienelactone <=> 3-Chloro-2-methylmaleylacetate. 3-Chloro-2-methyldienelactone + H2O <=> 3-Chloro-2-methylmaleylacetate (R09220, EC 3.1.1.45). Catalysed by carboxymethylenebutenolidase: SEEH1578_05920.
2-Chloro-5-methyl-cis-dienelactone <=> 2-Chloro-5-methylmaleylacetate. 2-Chloro-5-methyl-cis-dienelactone + H2O <=> 2-Chloro-5-methylmaleylacetate (R09222, EC 3.1.1.45). Catalysed by carboxymethylenebutenolidase: SEEH1578_05920.
2-Amino-2-deoxy-D-gluconate <=> D-Glucosaminate-6-phosphate. 2-Amino-2-deoxy-D-gluconate + Protein N(pi)-phospho-L-histidine <=> D-Glucosaminate-6-phosphate + Protein histidine (R10407, EC 2.7.1.203). Catalysed by D-glucosaminate PTS system EIIA component: SEEH1578_05010; D-glucosaminate PTS system EIIB component: SEEH1578_05005; D-glucosaminate PTS system EIIC component: SEEH1578_05000; D-glucosaminate PTS system EIID component: SEEH1578_04995.
D-Glucosaminate-6-phosphate <=> 2-Dehydro-3-deoxy-6-phospho-D-gluconate. D-Glucosaminate-6-phosphate <=> 2-Dehydro-3-deoxy-6-phospho-D-gluconate + Ammonia (R10408, EC 4.3.1.29). Catalysed by D-glucosaminate-6-phosphate ammonia-lyase: SEEH1578_04990.
3,24-Dioxocholest-4-en-26-oyl-CoA <=> 3-Oxochol-4-en-24-oyl-CoA. 3,24-Dioxocholest-4-en-26-oyl-CoA + CoA <=> 3-Oxochol-4-en-24-oyl-CoA + Propanoyl-CoA (R13467, EC 2.3.1.16). Catalysed by acetyl-CoA acyltransferase: fadA, fadI.
3,22-Dioxochol-4-en-24-oyl-CoA <=> 3-Oxopregnene-20-carboxyl-CoA. 3,22-Dioxochol-4-en-24-oyl-CoA + CoA <=> 3-Oxopregnene-20-carboxyl-CoA + Acetyl-CoA (R13471, EC 2.3.1.16). Catalysed by acetyl-CoA acyltransferase: fadA, fadI.
3-[(3aS,4S,5R,7aS)-5-Hydroxy-7a-methyl-1-oxooctahydro-1H-inden-4-yl]-3-oxopropanoyl-CoA <=> (3aS,4S,5R,7aS)-5-Hydroxy-7a-methyl-1-oxooctahydro-1H-indene-4-carboxyl-CoA + Acetyl-CoA. 3-[(3aS,4S,5R,7aS)-5-Hydroxy-7a-methyl-1-oxooctahydro-1H-inden-4-yl]-3-oxopropanoyl-CoA + CoA <=> (3aS,4S,5R,7aS)-5-Hydroxy-7a-methyl-1-oxooctahydro-1H-indene-4-carboxyl-CoA + Acetyl-CoA (R13479, EC 2.3.1.16). Catalysed by acetyl-CoA acyltransferase: fadA, fadI.
9-Carboxy-6-methyl-3,7-dioxononanoyl-CoA <=> 7-Carboxy-4-methyl-5-oxoheptanoyl-CoA. 9-Carboxy-6-methyl-3,7-dioxononanoyl-CoA + CoA <=> 7-Carboxy-4-methyl-5-oxoheptanoyl-CoA + Acetyl-CoA (R13483, EC 2.3.1.16). Catalysed by acetyl-CoA acyltransferase: fadA, fadI.

## Other genes on the map
SEEH1578_01145: 5-keto-4-deoxyuronate isomerase [K01815; EC 5.3.1.17]
fucU (SEEH1578_00950): L-fucose mutarotase [K02431; EC 5.1.3.29]
SEEH1578_05280: trimethylamine N-oxide reductase cytochrome c-type subunit [K03532]
torD (SEEH1578_05270): chaperone protein TorD [K03533]
SEEH1578_22010: Adrenodoxin-like protein [K04755]

## Modules complete in this genome
Formaldehyde assimilation, ribulose monophosphate pathway (M00345)
Pentose phosphate pathway (Pentose phosphate cycle) (M00004)
Pentose phosphate pathway, oxidative phase, glucose-6P => ribulose-5P (M00006)
Pentose phosphate pathway, non-oxidative phase, fructose-6P => ribose-5P (M00007)
Entner-Doudoroff pathway, glucose-6P => glyceraldehyde-3P + pyruvate (M00008)
Assimilatory sulfate reduction, sulfate => H2S (M00176)
Homoprotocatechuate degradation, homoprotocatechuate => 2-oxohept-3-enedioate (M00533)
Ascorbate degradation, ascorbate => D-xylulose-5P (M00550)
Dissimilatory nitrate reduction, nitrate => ammonia (M00530)
Phosphate acetyltransferase-acetate kinase pathway, acetyl-CoA => acetate (M00579)
Pentose phosphate pathway, archaea, fructose-6P => ribose-5P (M00580)
CAM (Crassulacean acid metabolism), dark (M00168)
Lysine degradation, bacteria, L-lysine => succinate (M00956)
Methylcitrate cycle (M00982)

## Related pathways
Glycolysis / Gluconeogenesis; Citrate cycle (TCA cycle); Pentose phosphate pathway; Fructose and mannose metabolism; Ascorbate and aldarate metabolism; Purine metabolism; Glycine, serine and threonine metabolism; Lysine biosynthesis; Lysine degradation; Tyrosine metabolism; Phenylalanine metabolism; Chlorocyclohexane and chlorobenzene degradation; Benzoate degradation; Fluorobenzoate degradation; Phosphonate and phosphinate metabolism; Inositol phosphate metabolism; Pyruvate metabolism; Toluene degradation; Chloroalkane and chloroalkene degradation; Naphthalene degradation; Aminobenzoate degradation; Glyoxylate and dicarboxylate metabolism; Nitrotoluene degradation; Styrene degradation; Methane metabolism; Carbon fixation by Calvin cycle; Other carbon fixation pathways; Vitamin B6 metabolism; Nicotinate and nicotinamide metabolism; Pinene, camphor and geraniol degradation; Nitrogen metabolism; Sulfur metabolism; Caprolactam degradation
